Pathway: Fatty acid metabolism - Pseudomonas paraeruginosa
KEGG pathway ppaa01212
Organism: Pseudomonas paraeruginosa (Prokaryotes > Bacteria > other Gammaproteobacteria > Pseudomonas)
The steps and any description are KEGG's general ones. This genome's genes are matched to them by orthology.
Only part of this genome's gene assignments is listed here.
Class: Pathway map

[Fatty acid biosynthesis, elongation (module M00083, complete in this genome)]
(1) Acetyl-[acyl-carrier protein] + Malonyl-[acyl-carrier protein] => Acetoacetyl-[acp]. Acetyl-[acyl-carrier protein] + Malonyl-[acyl-carrier protein] <=> Acetoacetyl-[acp] + CO2 + Acyl-carrier protein (R04355, EC 2.3.1.179, 2.3.1.41). Catalysed by 3-oxoacyl-[acyl-carrier-protein] synthase I: B7D75_00540, B7D75_16835; 3-oxoacyl-[acyl-carrier-protein] synthase II: fabF (B7D75_10355).
(2) Acetoacetyl-[acp] => (3R)-3-Hydroxybutanoyl-[acyl-carrier protein]. (3R)-3-Hydroxybutanoyl-[acyl-carrier protein] + NADP+ <=> Acetoacetyl-[acp] + NADPH + H+ (R04533, EC 1.1.1.100). Catalysed by 3-oxoacyl-[acyl-carrier protein] reductase: B7D75_00965, B7D75_04260, fabG (B7D75_10345), B7D75_17555, B7D75_22595, B7D75_24830, B7D75_28715.
(3) (3R)-3-Hydroxybutanoyl-[acyl-carrier protein] => But-2-enoyl-[acyl-carrier protein]. (3R)-3-Hydroxybutanoyl-[acyl-carrier protein] <=> But-2-enoyl-[acyl-carrier protein] + H2O (R04428, EC 4.2.1.59). Catalysed by 3-hydroxyacyl-[acyl-carrier protein] dehydratase / trans-2-decenoyl-[acyl-carrier protein] isomerase: B7D75_16830; 3-hydroxyacyl-[acyl-carrier-protein] dehydratase: fabZ (B7D75_06925).
(4) But-2-enoyl-[acyl-carrier protein] => Butyryl-[acp]. Butyryl-[acp] + NAD+ <=> But-2-enoyl-[acyl-carrier protein] + NADH + H+ (R04429, EC 1.3.1.9). Catalysed by enoyl-[acyl-carrier protein] reductase I: B7D75_15970; enoyl-[acyl-carrier protein] reductase / trans-2-enoyl-CoA reductase (NAD+): B7D75_10430. Alternatively: Butyryl-[acp] + NADP+ <=> But-2-enoyl-[acyl-carrier protein] + NADPH + H+ (R04430, EC 1.3.1.10). Catalysed by enoyl-[acyl-carrier protein] reductase I: B7D75_15970.
(5) Butyryl-[acp] + Malonyl-[acyl-carrier protein] => 3-Oxohexanoyl-[acp]. Butyryl-[acp] + Malonyl-[acyl-carrier protein] <=> 3-Oxohexanoyl-[acp] + CO2 + Acyl-carrier protein (R04952, EC 2.3.1.179, 2.3.1.41). Catalysed by 3-oxoacyl-[acyl-carrier-protein] synthase I: B7D75_00540, B7D75_16835; 3-oxoacyl-[acyl-carrier-protein] synthase II: fabF.
(6) 3-Oxohexanoyl-[acp] => (3R)-3-Hydroxyhexanoyl-[acyl-carrier protein]. (3R)-3-Hydroxyhexanoyl-[acyl-carrier protein] + NADP+ <=> 3-Oxohexanoyl-[acp] + NADPH + H+ (R04953, EC 1.1.1.100). Catalysed by 3-oxoacyl-[acyl-carrier protein] reductase: B7D75_00965, B7D75_04260, fabG, B7D75_17555, B7D75_22595, B7D75_24830, B7D75_28715.
(7) (3R)-3-Hydroxyhexanoyl-[acyl-carrier protein] => trans-Hex-2-enoyl-[acp]. (3R)-3-Hydroxyhexanoyl-[acyl-carrier protein] <=> trans-Hex-2-enoyl-[acp] + H2O (R04954, EC 4.2.1.59). Catalysed by 3-hydroxyacyl-[acyl-carrier protein] dehydratase / trans-2-decenoyl-[acyl-carrier protein] isomerase: B7D75_16830; 3-hydroxyacyl-[acyl-carrier-protein] dehydratase: fabZ.
(8) trans-Hex-2-enoyl-[acp] => Hexanoyl-[acp]. Hexanoyl-[acp] + NAD+ <=> trans-Hex-2-enoyl-[acp] + NADH + H+ (R04955, EC 1.3.1.9). Catalysed by enoyl-[acyl-carrier protein] reductase I: B7D75_15970; enoyl-[acyl-carrier protein] reductase / trans-2-enoyl-CoA reductase (NAD+): B7D75_10430. Alternatively: Hexanoyl-[acp] + NADP+ <=> trans-Hex-2-enoyl-[acp] + NADPH + H+ (R04956, EC 1.3.1.10). Catalysed by enoyl-[acyl-carrier protein] reductase I: B7D75_15970.
(9) Hexanoyl-[acp] + Malonyl-[acyl-carrier protein] => 3-Oxooctanoyl-[acp]. Hexanoyl-[acp] + Malonyl-[acyl-carrier protein] <=> 3-Oxooctanoyl-[acp] + CO2 + Acyl-carrier protein (R04957, EC 2.3.1.179, 2.3.1.41). Catalysed by 3-oxoacyl-[acyl-carrier-protein] synthase I: B7D75_00540, B7D75_16835; 3-oxoacyl-[acyl-carrier-protein] synthase II: fabF.
(10) 3-Oxooctanoyl-[acp] => (3R)-3-Hydroxyoctanoyl-[acyl-carrier protein]. (3R)-3-Hydroxyoctanoyl-[acyl-carrier protein] + NADP+ <=> 3-Oxooctanoyl-[acp] + NADPH + H+ (R04536, EC 1.1.1.100). Catalysed by 3-oxoacyl-[acyl-carrier protein] reductase: B7D75_00965, B7D75_04260, fabG, B7D75_17555, B7D75_22595, B7D75_24830, B7D75_28715.
(11) (3R)-3-Hydroxyoctanoyl-[acyl-carrier protein] => trans-Oct-2-enoyl-[acp]. (3R)-3-Hydroxyoctanoyl-[acyl-carrier protein] <=> trans-Oct-2-enoyl-[acp] + H2O (R04537, EC 4.2.1.59). Catalysed by 3-hydroxyacyl-[acyl-carrier protein] dehydratase / trans-2-decenoyl-[acyl-carrier protein] isomerase: B7D75_16830; 3-hydroxyacyl-[acyl-carrier-protein] dehydratase: fabZ.
(12) trans-Oct-2-enoyl-[acp] => Octanoyl-[acp]. Octanoyl-[acp] + NAD+ <=> trans-Oct-2-enoyl-[acp] + NADH + H+ (R04958, EC 1.3.1.9). Catalysed by enoyl-[acyl-carrier protein] reductase I: B7D75_15970; enoyl-[acyl-carrier protein] reductase / trans-2-enoyl-CoA reductase (NAD+): B7D75_10430. Alternatively: Octanoyl-[acp] + NADP+ <=> trans-Oct-2-enoyl-[acp] + NADPH + H+ (R04959, EC 1.3.1.10). Catalysed by enoyl-[acyl-carrier protein] reductase I: B7D75_15970.
(13) Octanoyl-[acp] + Malonyl-[acyl-carrier protein] => 3-Oxodecanoyl-[acp]. Octanoyl-[acp] + Malonyl-[acyl-carrier protein] <=> 3-Oxodecanoyl-[acp] + CO2 + Acyl-carrier protein (R04960, EC 2.3.1.179, 2.3.1.41). Catalysed by 3-oxoacyl-[acyl-carrier-protein] synthase I: B7D75_00540, B7D75_16835; 3-oxoacyl-[acyl-carrier-protein] synthase II: fabF.
(14) 3-Oxodecanoyl-[acp] => (3R)-3-Hydroxydecanoyl-[acyl-carrier protein]. (3R)-3-Hydroxydecanoyl-[acyl-carrier protein] + NADP+ <=> 3-Oxodecanoyl-[acp] + NADPH (R04534, EC 1.1.1.100). Catalysed by 3-oxoacyl-[acyl-carrier protein] reductase: B7D75_00965, B7D75_04260, fabG, B7D75_17555, B7D75_22595, B7D75_24830, B7D75_28715.
(15) (3R)-3-Hydroxydecanoyl-[acyl-carrier protein] => trans-Dec-2-enoyl-[acp]. (3R)-3-Hydroxydecanoyl-[acyl-carrier protein] <=> trans-Dec-2-enoyl-[acp] + H2O (R04535, EC 4.2.1.59). Catalysed by 3-hydroxyacyl-[acyl-carrier protein] dehydratase / trans-2-decenoyl-[acyl-carrier protein] isomerase: B7D75_16830; 3-hydroxyacyl-[acyl-carrier-protein] dehydratase: fabZ.
(16) trans-Dec-2-enoyl-[acp] => Decanoyl-[acp]. Decanoyl-[acp] + NAD+ <=> trans-Dec-2-enoyl-[acp] + NADH + H+ (R04961, EC 1.3.1.9). Catalysed by enoyl-[acyl-carrier protein] reductase I: B7D75_15970; enoyl-[acyl-carrier protein] reductase / trans-2-enoyl-CoA reductase (NAD+): B7D75_10430. Alternatively: Decanoyl-[acp] + NADP+ <=> trans-Dec-2-enoyl-[acp] + NADPH + H+ (R04962, EC 1.3.1.10). Catalysed by enoyl-[acyl-carrier protein] reductase I: B7D75_15970.
(17) Decanoyl-[acp] + Malonyl-[acyl-carrier protein] => 3-Oxododecanoyl-[acp]. Decanoyl-[acp] + Malonyl-[acyl-carrier protein] <=> 3-Oxododecanoyl-[acp] + CO2 + Acyl-carrier protein (R04963, EC 2.3.1.179, 2.3.1.41). Catalysed by 3-oxoacyl-[acyl-carrier-protein] synthase I: B7D75_00540, B7D75_16835; 3-oxoacyl-[acyl-carrier-protein] synthase II: fabF.
(18) 3-Oxododecanoyl-[acp] => (3R)-3-Hydroxydodecanoyl-[acyl-carrier protein]. (3R)-3-Hydroxydodecanoyl-[acyl-carrier protein] + NADP+ <=> 3-Oxododecanoyl-[acp] + NADPH + H+ (R04964, EC 1.1.1.100). Catalysed by 3-oxoacyl-[acyl-carrier protein] reductase: B7D75_00965, B7D75_04260, fabG, B7D75_17555, B7D75_22595, B7D75_24830, B7D75_28715.
(19) (3R)-3-Hydroxydodecanoyl-[acyl-carrier protein] => trans-Dodec-2-enoyl-[acp]. (3R)-3-Hydroxydodecanoyl-[acyl-carrier protein] <=> trans-Dodec-2-enoyl-[acp] + H2O (R04965, EC 4.2.1.59). Catalysed by 3-hydroxyacyl-[acyl-carrier protein] dehydratase / trans-2-decenoyl-[acyl-carrier protein] isomerase: B7D75_16830; 3-hydroxyacyl-[acyl-carrier-protein] dehydratase: fabZ.
(20) trans-Dodec-2-enoyl-[acp] => Dodecanoyl-[acyl-carrier protein]. Dodecanoyl-[acyl-carrier protein] + NAD+ <=> trans-Dodec-2-enoyl-[acp] + NADH + H+ (R04724, EC 1.3.1.9). Catalysed by enoyl-[acyl-carrier protein] reductase I: B7D75_15970; enoyl-[acyl-carrier protein] reductase / trans-2-enoyl-CoA reductase (NAD+): B7D75_10430. Alternatively: Dodecanoyl-[acyl-carrier protein] + NADP+ <=> trans-Dodec-2-enoyl-[acp] + NADPH + H+ (R04725, EC 1.3.1.10). Catalysed by enoyl-[acyl-carrier protein] reductase I: B7D75_15970.
(21) Dodecanoyl-[acyl-carrier protein] + Malonyl-[acyl-carrier protein] => 3-Oxotetradecanoyl-[acp]. Dodecanoyl-[acyl-carrier protein] + Malonyl-[acyl-carrier protein] <=> 3-Oxotetradecanoyl-[acp] + CO2 + Acyl-carrier protein (R04726, EC 2.3.1.179, 2.3.1.41). Catalysed by 3-oxoacyl-[acyl-carrier-protein] synthase I: B7D75_00540, B7D75_16835; 3-oxoacyl-[acyl-carrier-protein] synthase II: fabF.
(22) 3-Oxotetradecanoyl-[acp] => (3R)-3-Hydroxytetradecanoyl-[acyl-carrier protein]. (3R)-3-Hydroxytetradecanoyl-[acyl-carrier protein] + NADP+ <=> 3-Oxotetradecanoyl-[acp] + NADPH + H+ (R04566, EC 1.1.1.100). Catalysed by 3-oxoacyl-[acyl-carrier protein] reductase: B7D75_00965, B7D75_04260, fabG, B7D75_17555, B7D75_22595, B7D75_24830, B7D75_28715.
(23) (3R)-3-Hydroxytetradecanoyl-[acyl-carrier protein] => trans-Tetradec-2-enoyl-[acp]. (3R)-3-Hydroxytetradecanoyl-[acyl-carrier protein] <=> trans-Tetradec-2-enoyl-[acp] + H2O (R04568, EC 4.2.1.59). Catalysed by 3-hydroxyacyl-[acyl-carrier protein] dehydratase / trans-2-decenoyl-[acyl-carrier protein] isomerase: B7D75_16830; 3-hydroxyacyl-[acyl-carrier-protein] dehydratase: fabZ.
(24) trans-Tetradec-2-enoyl-[acp] => Tetradecanoyl-[acp]. Tetradecanoyl-[acp] + NAD+ <=> trans-Tetradec-2-enoyl-[acp] + NADH + H+ (R04966, EC 1.3.1.9). Catalysed by enoyl-[acyl-carrier protein] reductase I: B7D75_15970; enoyl-[acyl-carrier protein] reductase / trans-2-enoyl-CoA reductase (NAD+): B7D75_10430. Alternatively: Tetradecanoyl-[acp] + NADP+ <=> trans-Tetradec-2-enoyl-[acp] + NADPH + H+ (R04967, EC 1.3.1.10). Catalysed by enoyl-[acyl-carrier protein] reductase I: B7D75_15970.
(25) Tetradecanoyl-[acp] + Malonyl-[acyl-carrier protein] => 3-Oxohexadecanoyl-[acp]. Tetradecanoyl-[acp] + Malonyl-[acyl-carrier protein] <=> 3-Oxohexadecanoyl-[acp] + CO2 + Acyl-carrier protein (R04968, EC 2.3.1.179, 2.3.1.41). Catalysed by 3-oxoacyl-[acyl-carrier-protein] synthase I: B7D75_00540, B7D75_16835; 3-oxoacyl-[acyl-carrier-protein] synthase II: fabF.
(26) 3-Oxohexadecanoyl-[acp] => (3R)-3-Hydroxypalmitoyl-[acyl-carrier protein]. (3R)-3-Hydroxypalmitoyl-[acyl-carrier protein] + NADP+ <=> 3-Oxohexadecanoyl-[acp] + NADPH + H+ (R04543, EC 1.1.1.100). Catalysed by 3-oxoacyl-[acyl-carrier protein] reductase: B7D75_00965, B7D75_04260, fabG, B7D75_17555, B7D75_22595, B7D75_24830, B7D75_28715.
(27) (3R)-3-Hydroxypalmitoyl-[acyl-carrier protein] => trans-Hexadec-2-enoyl-[acp]. (3R)-3-Hydroxypalmitoyl-[acyl-carrier protein] <=> trans-Hexadec-2-enoyl-[acp] + H2O (R04544, EC 4.2.1.59). Catalysed by 3-hydroxyacyl-[acyl-carrier protein] dehydratase / trans-2-decenoyl-[acyl-carrier protein] isomerase: B7D75_16830; 3-hydroxyacyl-[acyl-carrier-protein] dehydratase: fabZ.
(28) trans-Hexadec-2-enoyl-[acp] => Hexadecanoyl-[acp]. Hexadecanoyl-[acp] + NAD+ <=> trans-Hexadec-2-enoyl-[acp] + NADH + H+ (R04969, EC 1.3.1.9). Catalysed by enoyl-[acyl-carrier protein] reductase I: B7D75_15970; enoyl-[acyl-carrier protein] reductase / trans-2-enoyl-CoA reductase (NAD+): B7D75_10430. Alternatively: Hexadecanoyl-[acp] + NADP+ <=> trans-Hexadec-2-enoyl-[acp] + NADPH + H+ (R04970, EC 1.3.1.10). Catalysed by enoyl-[acyl-carrier protein] reductase I: B7D75_15970.

[beta-Oxidation (module M00087, complete in this genome)]
(1) Palmitoyl-CoA => trans-Hexadec-2-enoyl-CoA. Palmitoyl-CoA + FAD <=> trans-Hexadec-2-enoyl-CoA + FADH2 (R01279, EC 1.3.8.7, 1.3.8.8, 1.3.99.-). Catalysed by acyl-CoA dehydrogenase: B7D75_25930; long-chain-acyl-CoA dehydrogenase: B7D75_22835; acyl-CoA dehydrogenase: fadE (B7D75_11070).
(2) trans-Hexadec-2-enoyl-CoA <=> (S)-3-Hydroxyhexadecanoyl-CoA. (S)-3-Hydroxyhexadecanoyl-CoA <=> trans-Hexadec-2-enoyl-CoA + H2O (R04738, EC 4.2.1.17). Catalysed by enoyl-CoA hydratase: B7D75_16735; 3-hydroxyacyl-CoA dehydrogenase / enoyl-CoA hydratase / 3-hydroxybutyryl-CoA epimerase: B7D75_16360; 3-hydroxyacyl-CoA dehydrogenase / enoyl-CoA hydratase / 3-hydroxybutyryl-CoA epimerase / enoyl-CoA isomerase: fadB (B7D75_10100).
(3) (S)-3-Hydroxyhexadecanoyl-CoA <=> 3-Oxopalmitoyl-CoA. (S)-3-Hydroxyhexadecanoyl-CoA + NAD+ <=> 3-Oxopalmitoyl-CoA + NADH + H+ (R04737, EC 1.1.1.35). Catalysed by 3-hydroxyacyl-CoA dehydrogenase / enoyl-CoA hydratase / 3-hydroxybutyryl-CoA epimerase: B7D75_16360; 3-hydroxyacyl-CoA dehydrogenase / enoyl-CoA hydratase / 3-hydroxybutyryl-CoA epimerase / enoyl-CoA isomerase: fadB.
(4) 3-Oxopalmitoyl-CoA <=> Tetradecanoyl-CoA + Acetyl-CoA. Tetradecanoyl-CoA + Acetyl-CoA <=> CoA + 3-Oxopalmitoyl-CoA (R03991, EC 2.3.1.16). Catalysed by acetyl-CoA acyltransferase: B7D75_07765, fadA (B7D75_10105).
(5) Tetradecanoyl-CoA => trans-Tetradec-2-enoyl-CoA. Tetradecanoyl-CoA + FAD <=> trans-Tetradec-2-enoyl-CoA + FADH2 (R03990, EC 1.3.8.7, 1.3.8.8, 1.3.99.-). Catalysed by acyl-CoA dehydrogenase: B7D75_25930; long-chain-acyl-CoA dehydrogenase: B7D75_22835; acyl-CoA dehydrogenase: fadE.
(6) trans-Tetradec-2-enoyl-CoA <=> (S)-3-Hydroxytetradecanoyl-CoA. (S)-3-Hydroxytetradecanoyl-CoA <=> trans-Tetradec-2-enoyl-CoA + H2O (R04740, EC 4.2.1.17). Catalysed by enoyl-CoA hydratase: B7D75_16735; 3-hydroxyacyl-CoA dehydrogenase / enoyl-CoA hydratase / 3-hydroxybutyryl-CoA epimerase: B7D75_16360; 3-hydroxyacyl-CoA dehydrogenase / enoyl-CoA hydratase / 3-hydroxybutyryl-CoA epimerase / enoyl-CoA isomerase: fadB.
(7) (S)-3-Hydroxytetradecanoyl-CoA <=> 3-Oxotetradecanoyl-CoA. (S)-3-Hydroxytetradecanoyl-CoA + NAD+ <=> 3-Oxotetradecanoyl-CoA + NADH (R04739, EC 1.1.1.35). Catalysed by 3-hydroxyacyl-CoA dehydrogenase / enoyl-CoA hydratase / 3-hydroxybutyryl-CoA epimerase: B7D75_16360; 3-hydroxyacyl-CoA dehydrogenase / enoyl-CoA hydratase / 3-hydroxybutyryl-CoA epimerase / enoyl-CoA isomerase: fadB.
(8) 3-Oxotetradecanoyl-CoA <=> Lauroyl-CoA + Acetyl-CoA. Lauroyl-CoA + Acetyl-CoA <=> CoA + 3-Oxotetradecanoyl-CoA (R03858, EC 2.3.1.16). Catalysed by acetyl-CoA acyltransferase: B7D75_07765, fadA.
(9) Lauroyl-CoA => 2-trans-Dodecenoyl-CoA. Lauroyl-CoA + FAD <=> 2-trans-Dodecenoyl-CoA + FADH2 (R03857, EC 1.3.8.7, 1.3.8.8, 1.3.99.-). Catalysed by acyl-CoA dehydrogenase: B7D75_25930; long-chain-acyl-CoA dehydrogenase: B7D75_22835; acyl-CoA dehydrogenase: fadE.
(10) 2-trans-Dodecenoyl-CoA <=> (S)-3-Hydroxydodecanoyl-CoA. (S)-3-Hydroxydodecanoyl-CoA <=> 2-trans-Dodecenoyl-CoA + H2O (R04170, EC 4.2.1.17). Catalysed by enoyl-CoA hydratase: B7D75_16735; 3-hydroxyacyl-CoA dehydrogenase / enoyl-CoA hydratase / 3-hydroxybutyryl-CoA epimerase: B7D75_16360; 3-hydroxyacyl-CoA dehydrogenase / enoyl-CoA hydratase / 3-hydroxybutyryl-CoA epimerase / enoyl-CoA isomerase: fadB.
(11) (S)-3-Hydroxydodecanoyl-CoA <=> 3-Oxododecanoyl-CoA. (S)-3-Hydroxydodecanoyl-CoA + NAD+ <=> 3-Oxododecanoyl-CoA + NADH + H+ (R04741, EC 1.1.1.35). Catalysed by 3-hydroxyacyl-CoA dehydrogenase / enoyl-CoA hydratase / 3-hydroxybutyryl-CoA epimerase: B7D75_16360; 3-hydroxyacyl-CoA dehydrogenase / enoyl-CoA hydratase / 3-hydroxybutyryl-CoA epimerase / enoyl-CoA isomerase: fadB.
(12) 3-Oxododecanoyl-CoA <=> Decanoyl-CoA + Acetyl-CoA. Decanoyl-CoA + Acetyl-CoA <=> CoA + 3-Oxododecanoyl-CoA (R04742, EC 2.3.1.16). Catalysed by acetyl-CoA acyltransferase: B7D75_07765, fadA.
(13) Decanoyl-CoA => trans-Dec-2-enoyl-CoA. Decanoyl-CoA + FAD <=> trans-Dec-2-enoyl-CoA + FADH2 (R04754, EC 1.3.8.7, 1.3.8.8, 1.3.99.-). Catalysed by acyl-CoA dehydrogenase: B7D75_25930; long-chain-acyl-CoA dehydrogenase: B7D75_22835; acyl-CoA dehydrogenase: fadE.
(14) trans-Dec-2-enoyl-CoA <=> (S)-Hydroxydecanoyl-CoA. (S)-Hydroxydecanoyl-CoA <=> trans-Dec-2-enoyl-CoA + H2O (R04744, EC 4.2.1.17). Catalysed by enoyl-CoA hydratase: B7D75_16735; 3-hydroxyacyl-CoA dehydrogenase / enoyl-CoA hydratase / 3-hydroxybutyryl-CoA epimerase: B7D75_16360; 3-hydroxyacyl-CoA dehydrogenase / enoyl-CoA hydratase / 3-hydroxybutyryl-CoA epimerase / enoyl-CoA isomerase: fadB.
(15) (S)-Hydroxydecanoyl-CoA <=> 3-Oxodecanoyl-CoA. Reaction R04743.
(16) 3-Oxodecanoyl-CoA <=> Octanoyl-CoA + Acetyl-CoA. Octanoyl-CoA + Acetyl-CoA <=> CoA + 3-Oxodecanoyl-CoA (R03778, EC 2.3.1.16). Catalysed by acetyl-CoA acyltransferase: B7D75_07765, fadA.
(17) Octanoyl-CoA => trans-Oct-2-enoyl-CoA. Octanoyl-CoA + FAD <=> trans-Oct-2-enoyl-CoA + FADH2 (R03777, EC 1.3.8.7, 1.3.8.8, 1.3.99.-). Catalysed by acyl-CoA dehydrogenase: B7D75_25930; long-chain-acyl-CoA dehydrogenase: B7D75_22835; acyl-CoA dehydrogenase: fadE.
(18) trans-Oct-2-enoyl-CoA <=> (S)-3-Hydroxyoctanoyl-CoA. (S)-3-Hydroxyoctanoyl-CoA <=> trans-Oct-2-enoyl-CoA + H2O (R04746, EC 4.2.1.17). Catalysed by enoyl-CoA hydratase: B7D75_16735; 3-hydroxyacyl-CoA dehydrogenase / enoyl-CoA hydratase / 3-hydroxybutyryl-CoA epimerase: B7D75_16360; 3-hydroxyacyl-CoA dehydrogenase / enoyl-CoA hydratase / 3-hydroxybutyryl-CoA epimerase / enoyl-CoA isomerase: fadB.
(19) (S)-3-Hydroxyoctanoyl-CoA <=> 3-Oxooctanoyl-CoA. (S)-3-Hydroxyoctanoyl-CoA + NAD+ <=> 3-Oxooctanoyl-CoA + NADH + H+ (R04745, EC 1.1.1.35). Catalysed by 3-hydroxyacyl-CoA dehydrogenase / enoyl-CoA hydratase / 3-hydroxybutyryl-CoA epimerase: B7D75_16360; 3-hydroxyacyl-CoA dehydrogenase / enoyl-CoA hydratase / 3-hydroxybutyryl-CoA epimerase / enoyl-CoA isomerase: fadB.
(20) 3-Oxooctanoyl-CoA <=> Hexanoyl-CoA + Acetyl-CoA. Hexanoyl-CoA + Acetyl-CoA <=> CoA + 3-Oxooctanoyl-CoA (R04747, EC 2.3.1.16). Catalysed by acetyl-CoA acyltransferase: B7D75_07765, fadA.
(21) Hexanoyl-CoA => trans-Hex-2-enoyl-CoA. Hexanoyl-CoA + FAD <=> trans-Hex-2-enoyl-CoA + FADH2 (R04751, EC 1.3.8.1, 1.3.8.7, 1.3.8.8, 1.3.99.-). Catalysed by butyryl-CoA dehydrogenase: B7D75_12405; acyl-CoA dehydrogenase: B7D75_25930; long-chain-acyl-CoA dehydrogenase: B7D75_22835; acyl-CoA dehydrogenase: fadE.
(22) trans-Hex-2-enoyl-CoA <=> (S)-Hydroxyhexanoyl-CoA. (S)-Hydroxyhexanoyl-CoA <=> trans-Hex-2-enoyl-CoA + H2O (R04749, EC 4.2.1.17). Catalysed by enoyl-CoA hydratase: B7D75_16735; 3-hydroxyacyl-CoA dehydrogenase / enoyl-CoA hydratase / 3-hydroxybutyryl-CoA epimerase: B7D75_16360; 3-hydroxyacyl-CoA dehydrogenase / enoyl-CoA hydratase / 3-hydroxybutyryl-CoA epimerase / enoyl-CoA isomerase: fadB.
(23) (S)-Hydroxyhexanoyl-CoA <=> 3-Oxohexanoyl-CoA. (S)-Hydroxyhexanoyl-CoA + NAD+ <=> 3-Oxohexanoyl-CoA + NADH + H+ (R04748, EC 1.1.1.35). Catalysed by 3-hydroxyacyl-CoA dehydrogenase / enoyl-CoA hydratase / 3-hydroxybutyryl-CoA epimerase: B7D75_16360; 3-hydroxyacyl-CoA dehydrogenase / enoyl-CoA hydratase / 3-hydroxybutyryl-CoA epimerase / enoyl-CoA isomerase: fadB.
(24) 3-Oxohexanoyl-CoA <=> Butanoyl-CoA + Acetyl-CoA. Acetyl-CoA + Butanoyl-CoA <=> CoA + 3-Oxohexanoyl-CoA (R01177, EC 2.3.1.16, 2.3.1.9). Catalysed by acetyl-CoA C-acetyltransferase: B7D75_05125, B7D75_12400, B7D75_14990, B7D75_16365, B7D75_24825; acetyl-CoA acyltransferase: B7D75_07765, fadA.
(25) Butanoyl-CoA <=> Crotonoyl-CoA. Butanoyl-CoA + FAD <=> FADH2 + Crotonoyl-CoA (R01175, EC 1.3.8.1, 1.3.8.7, 1.3.99.-). Catalysed by butyryl-CoA dehydrogenase: B7D75_12405; acyl-CoA dehydrogenase: B7D75_25930; acyl-CoA dehydrogenase: fadE.
(26) Crotonoyl-CoA <=> (S)-3-Hydroxybutanoyl-CoA. (S)-3-Hydroxybutanoyl-CoA <=> Crotonoyl-CoA + H2O (R03026, EC 4.2.1.17). Catalysed by enoyl-CoA hydratase: B7D75_16735; 3-hydroxyacyl-CoA dehydrogenase / enoyl-CoA hydratase / 3-hydroxybutyryl-CoA epimerase: B7D75_16360; 3-hydroxyacyl-CoA dehydrogenase / enoyl-CoA hydratase / 3-hydroxybutyryl-CoA epimerase / enoyl-CoA isomerase: fadB.
(27) (S)-3-Hydroxybutanoyl-CoA <=> Acetoacetyl-CoA. (S)-3-Hydroxybutanoyl-CoA + NAD+ <=> Acetoacetyl-CoA + NADH + H+ (R01975, EC 1.1.1.35). Catalysed by 3-hydroxyacyl-CoA dehydrogenase / enoyl-CoA hydratase / 3-hydroxybutyryl-CoA epimerase: B7D75_16360; 3-hydroxyacyl-CoA dehydrogenase / enoyl-CoA hydratase / 3-hydroxybutyryl-CoA epimerase / enoyl-CoA isomerase: fadB.
(28) Acetoacetyl-CoA <=> Acetyl-CoA. 2 Acetyl-CoA <=> CoA + Acetoacetyl-CoA (R00238, EC 2.3.1.16, 2.3.1.9). Catalysed by acetyl-CoA C-acetyltransferase: B7D75_05125, B7D75_12400, B7D75_14990, B7D75_16365, B7D75_24825; acetyl-CoA acyltransferase: B7D75_07765, fadA.

[Fatty acid biosynthesis, initiation (module M00082, complete in this genome)]
(1) Acetyl-CoA => Malonyl-CoA. ATP + Acetyl-CoA + HCO3- <=> ADP + Orthophosphate + Malonyl-CoA (R00742, EC 6.4.1.2). Catalysed by acetyl-CoA carboxylase, biotin carboxylase subunit: B7D75_02485, accC (B7D75_25230); acetyl-CoA carboxylase carboxyl transferase subunit alpha: B7D75_06955; acetyl-CoA carboxylase carboxyl transferase subunit beta: B7D75_09490; acetyl-CoA carboxylase biotin carboxyl carrier protein: B7D75_02480, B7D75_25225.
(2) Malonyl-CoA => Malonyl-[acyl-carrier protein]. Malonyl-CoA + Acyl-carrier protein <=> CoA + Malonyl-[acyl-carrier protein] (R01626, EC 2.3.1.39). Catalysed by [acyl-carrier-protein] S-malonyltransferase: fabD (B7D75_10340).
(3) From the substrate of step 1: Acetyl-CoA => Acetyl-[acyl-carrier protein]. Reaction R01624.
(4) Acetyl-[acyl-carrier protein] + Malonyl-[acyl-carrier protein] => Acetoacetyl-[acp]. Reaction R04355 (B7D75_00540, B7D75_16835, fabF), as in step 1 of module M00083.
* Alternative to steps 3-4: Acetyl-CoA + Malonyl-[acyl-carrier protein] => Acetoacetyl-[acp]. Acetyl-CoA + Malonyl-[acyl-carrier protein] <=> Acetoacetyl-[acp] + CoA + CO2 (R10707, EC 2.3.1.180). Catalysed by acetoacetyl-[acyl-carrier protein] synthase: B7D75_26825.

[Further reactions]
* Hexadecanoic acid => Palmitoyl-CoA. ATP + Hexadecanoic acid + CoA <=> AMP + Palmitoyl-CoA + Diphosphate (R01280, EC 6.2.1.3). Catalysed by long-chain-fatty-acid---CoA ligase: B7D75_08480, B7D75_08485.
* Hexadecanoyl-[acp] => 3-Oxostearoyl-[acp]. Hexadecanoyl-[acp] + Malonyl-[acyl-carrier protein] <=> 3-Oxostearoyl-[acp] + Acyl-carrier protein + CO2 (R07762, EC 2.3.1.179, 2.3.1.41). Catalysed by 3-oxoacyl-[acyl-carrier-protein] synthase I: B7D75_00540, B7D75_16835; 3-oxoacyl-[acyl-carrier-protein] synthase II: fabF.
* 3-Oxostearoyl-[acp] => (3R)-3-Hydroxyoctadecanoyl-[acyl-carrier protein]. 3-Oxostearoyl-[acp] + NADPH + H+ <=> (3R)-3-Hydroxyoctadecanoyl-[acyl-carrier protein] + NADP+ (R07763, EC 1.1.1.100). Catalysed by 3-oxoacyl-[acyl-carrier protein] reductase: B7D75_00965, B7D75_04260, fabG, B7D75_17555, B7D75_22595, B7D75_24830, B7D75_28715.
* (3R)-3-Hydroxyoctadecanoyl-[acyl-carrier protein] => (2E)-Octadecenoyl-[acp]. (3R)-3-Hydroxyoctadecanoyl-[acyl-carrier protein] <=> (2E)-Octadecenoyl-[acp] + H2O (R07764, EC 2.3.1.-, 4.2.1.-). Catalysed by 3-hydroxyacyl-[acyl-carrier-protein] dehydratase: fabZ.
* (2E)-Octadecenoyl-[acp] => Octadecanoyl-[acyl-carrier protein]. (2E)-Octadecenoyl-[acp] + NADH + H+ <=> Octadecanoyl-[acyl-carrier protein] + NAD+ (R07765, EC 1.3.1.9). Catalysed by enoyl-[acyl-carrier protein] reductase I: B7D75_15970.
* Links Stearoyl-CoA and Oleoyl-CoA. Stearoyl-CoA + 2 Ferrocytochrome b5 + Oxygen + 2 H+ <=> Oleoyl-CoA + 2 Ferricytochrome b5 + 2 H2O (R02222, EC 1.14.19.1). Catalysed by stearoyl-CoA desaturase (Delta-9 desaturase): B7D75_01400.
* Links Stearoyl-CoA and Oleoyl-CoA. Stearoyl-CoA + NADPH + H+ + Oxygen <=> Oleoyl-CoA + NADP+ + 2 H2O (R12048, EC 1.14.19.-). Catalysed by NADPH-dependent stearoyl-CoA 9-desaturase: B7D75_25430.

[Modules complete in this genome]
* beta-Oxidation, acyl-CoA synthesis (M00086)
* Fatty acid biosynthesis, initiation (M00082)
* Fatty acid biosynthesis, elongation (M00083)
* beta-Oxidation (M00087)

[Related pathways]
* Citrate cycle (TCA cycle)
